# Two-component system - Helicobacter pylori Lithuania75
KEGG pathway hph02020
Organism: Helicobacter pylori Lithuania75 (Prokaryotes > Bacteria > Campylobacterota > Helicobacter)
Genes are placed on KEGG's reference pathway by orthology. The organism may not use every step.
Class: Environmental Information Processing > Signal transduction

Interactions and regulation (reference wiring, genes placed by orthology):
* Acetoacetate is linked to HPLT_01270 [atoS] (relation type not given).
* The complex of HPLT_05255 [cheA] + HPLT_00450 [mcp]/HPLT_00535 [mcp]/HPLT_00555 [mcp] + HPLT_05260 [cheW] activates HPLT_01965 [cheY] and HPLT_03060 [cheV]/HPLT_00090 [cheV]/HPLT_05250 [cheV] by phosphorylation.

Genes:
* HPLT_02205: serine protease [K04771; EC 3.4.21.107]
* HPLT_06675: putative heavy metal efflux pump CzcA [K07787]
* HPLT_02990: flagellin A [K02406]
* HPLT_00615: flagellin B [K02406]
* fliA (HPLT_02140): flagellar biosynthesis sigma factor [K02405]
* HPLT_04120: flagellar motor protein MotA [K02556]
* dnaA (HPLT_07605): chromosomal replication initiation protein [K02313]
* HPLT_07145: carbon storage regulator [K03563]
* HPLT_02535: glutamine synthetase [K01915; EC 6.3.1.2]
* HPLT_01270: putative signal-transducing protein AtoS, histidine kinase [K07710; EC 2.7.13.3]
* HPLT_03460: short-chain fatty acids transporter [K02106]
* HPLT_03445: acetyl-CoA acetyltransferase [K00626; EC 2.3.1.9]
* HPLT_03575: RNA polymerase factor sigma-54 [K03092]
* HPLT_03155: Ni/Fe-hydrogenase, b-type cytochrome subunit [K03620]
* HPLT_00450: methyl-accepting chemotaxis protein [K03406]
* HPLT_00535: methyl-accepting chemotaxis transmembrane sensory protein [K03406]
* HPLT_00555: methyl-accepting chemotaxis protein (tlpB) [K03406]
* HPLT_05260: purine-binding chemotaxis protein (cheW) [K03408]
* HPLT_05255: auto phosphorylating histidine kinase [K03407; EC 2.7.13.3]
* HPLT_01965: chemotaxis protein [K03413]
* HPLT_03060: putative chemotaxis protein [K03415]
* HPLT_00090: chemotaxis protein [K03415]
* HPLT_05250: CheA-MCP interaction modulator [K03415]
* HPLT_08000: ubiquinol cytochrome c oxidoreductase, Rieske 2Fe-2S subunit (fbcF) [K00411; EC 7.1.1.8]
* HPLT_08005: ubiquinol cytochrome c oxidoreductase, cytochrome b subunit (fbcH) [K00412]
* HPLT_08010: Ubiquinol cytochrome c oxidoreductase, cytochrome c subunit [K00413]
* HPLT_06140: cytochrome c-553 [K08738]
* HPLT_00755: cbb3-type cytochrome c oxidase subunit I [K00404; EC 7.1.1.9]
* HPLT_00760: cbb3-type cytochrome c oxidase subunit II [K00405]
* HPLT_00765: cytochrome c oxidase subunit Q [K00407]
* HPLT_00770: cytochrome c oxidase, cbb3-type, subunit III [K00406]
